One subsystem of Path2Models BMID000000140218, a genome-scale metabolic model of Pseudomonas stutzeri (strain ATCC 17588 / DSM 5190 / CCUG 11256 / JCM 5965 / LMG 11199 / NCIMB 11358 / Stanier 221): 11 reactions and 3 genes.
The model assigns no subsystems; reactions are grouped by the KEGG pathway of their KEGG reaction, so a group may be only a fragment of its pathway. Arrows are two-way because the pipeline did not curate directions.

- H2O + trans-dienelactone ⇌ H(+) + maleylacetate in the intracellular. 4-carboxymethylenebut-2-en-4-olide lactonohydrolase (EC 3.1.1.45), encoded by PSTAB_2988.
- H2O + 4-carboxylatomethylenebut-2-en-4-olide ⇌ H(+) + maleylacetate in the intracellular. 4-Carboxymethylenebut-2-en-4-olide lactonohydrolase (EC 3.1.1.45), encoded by PSTAB_2988.
- 2 H(+) + 2-chloro-cis,cis-muconate(2-) ⇌ 3-chlorocatechol + dioxygen in the intracellular. catechol:oxygen 1,2-oxidoreductase (EC 1.13.11.1), encoded by PSTAB_1584.
- H(+) + 2,3,5-trichloro-cis,cis-muconate(2-) ⇌ dioxygen + 3,4,6-trichlorocatechol in the intracellular. catechol:oxygen 1,2-oxidoreductase (EC 1.13.11.1), encoded by PSTAB_1584.
- 2 H(+) + 3-chloro-cis,cis-muconate(2-) ⇌ 4-chlorocatechol + dioxygen in the intracellular. R04258 (EC 1.13.11.1), encoded by PSTAB_1584.
- H(+) + tetrachloro-cis,cis-muconate(2-) ⇌ dioxygen + tetrachlorocatechol in the intracellular. tetrachlorocatechol:oxygen 1,2-oxidoreductase (EC 1.13.11.1), encoded by PSTAB_1584.
- H2O + 2,5-dichloro-trans-dienelactone ⇌ H(+) + 2,5-dichloro-4-oxohex-2-enedioate(2-) in the intracellular. 4-carboxymethylenebut-2-en-4-olide lactonohydrolase (EC 3.1.1.45), encoded by PSTAB_2988.
- H2O + cis-2-chloro-4-carboxylatomethylenebut-2-en-1,4-olide ⇌ H(+) + 2-chloromaleylacetate in the intracellular. R05511 (EC 3.1.1.45), encoded by PSTAB_2988.
- H(+) + 3-chloro-cis,cis-muconate(2-) ⇌ CO(2) + Cl(-) + protoanemonin in the intracellular. R05390 (EC 5.5.1.1), encoded by PSTAB_1582.
- H2O + protoanemonin ⇌ H(+) + cis-Acetylacrylate in the intracellular. Protoanemonin lactonohydrolase (EC 3.1.1.45), encoded by PSTAB_2988.
- H2O + 2,3,5-Trichlorodienelactone ⇌ H(+) + 2,3,5-trichloromaleylacetic acid in the intracellular. 2,3,5-trichlorodienelactone lactonohydrolase (EC 3.1.1.45), encoded by PSTAB_2988.

Subsystem: Chlorocyclohexane and chlorobenzene degradation